Fatty acid biosynthesis in an organism or community that the file does not name
Subsystem of ModelinRefCondition_1pyr5c_c (bgoli/cbmpy-dev), a genome-scale metabolic model of an organism or community that the file does not name. It holds 30 reactions.
The model file names no subsystems; reactions are grouped by the subsystem or pathway that their identifiers have in BiGG, VMH, KEGG or MetaCyc, so a group may be only a fragment of its pathway.

1. stearoyl-CoA desaturase (delta-9 desaturase)
   2 H+ + O2 + Octadecanoyl-ACP (n-C18_0ACP) + 2 Reduced ferredoxin → 2 H2O + cis-octadec-9-enoyl-[acyl-carrier protein] (n-C18_1) + 2 Oxidized ferredoxin  (cytosol)

2. glycerol-3-phosphate acyltransferase (C18_1)
   cis-octadec-9-enoyl-[acyl-carrier protein] (n-C18_1) + Glycerol 3-phosphate → acyl carrier protein + 1-octadec-9-enoyl-sn-glycerol 3-phosphate  (cytosol)

3. 1-octadec-enoyl-sn-glycerol 3-phosphate O-acyltransferase (n-C18_1)
   1-octadec-9-enoyl-sn-glycerol 3-phosphate + cis-octadec-9-enoyl-[acyl-carrier protein] (n-C18_1) → acyl carrier protein + 1,2-dioctadec-9-enoyl-sn-glycerol 3-phosphate  (cytosol)

4. CDP-diacylglycerol synthetase (n-C18_1)
   H+ + 1,2-dioctadec-9-enoyl-sn-glycerol 3-phosphate + CTP → Diphosphate + CDP-1,2-dioctadec-9-enoylglycerol  (cytosol)

5. Phosphatidylglycerol synthase (n-C18_1)
   CDP-1,2-dioctadec-9-enoylglycerol + Glycerol 3-phosphate → H+ + CMP + Phosphatidylglycerophosphate (dioctadec-9-enoyl, n-C18_1)  (cytosol)

6. phosphatidylglycerol phosphate phosphatase (n-C18_1)
   H2O + Phosphatidylglycerophosphate (dioctadec-9-enoyl, n-C18_1) → Phosphate + Phosphatidylglycerol (dioctadec-9-enoyl, n-C18_1)  (cytosol)

7. stearoyl-CoA desaturase (delta-12 desaturase)
   2 H+ + O2 + cis-octadec-9-enoyl-[acyl-carrier protein] (n-C18_1) + 2 Reduced ferredoxin → 2 H2O + linoleoyl-ACP (n-C18_2ACP) + 2 Oxidized ferredoxin  (cytosol)

8. stearoyl-CoA desaturase (delta-6 desaturase)
   2 H+ + O2 + linoleoyl-ACP (n-C18_2ACP) + 2 Reduced ferredoxin → 2 H2O + G-linolenoilACP + 2 Oxidized ferredoxin  (cytosol)

9. 1-octadec-enoyl-sn-glycerol 3-phosphate O-acyltransferase (n-C18_3)
   1-octadec-6-9-12trienoyl-sn-glycerol 3-phosphate + G-linolenoilACP → acyl carrier protein + 1,2-dioctadec-6-9-12-trienoyl-sn-glycerol 3-phosphate  (cytosol)

10. CDP-diacylglycerol synthetase (n-C18_3)
   H+ + 1,2-dioctadec-6-9-12-trienoyl-sn-glycerol 3-phosphate + CTP → Diphosphate + CDP-1,2-dioctadec-6-9-12-trienoylglycerol  (cytosol)

11. Phosphatidylglycerol synthase (n-C18_3)
   CDP-1,2-dioctadec-6-9-12-trienoylglycerol + Glycerol 3-phosphate → H+ + CMP + Phosphatidylglycerophosphate (dioctadec-6-9-12-trienoyl, n-C18_3)  (cytosol)

12. phosphatidylglycerol phosphate phosphatase (n-C18_3)
   H2O + Phosphatidylglycerophosphate (dioctadec-6-9-12-trienoyl, n-C18_3) → Phosphate + Phosphatidylglycerol (dioctadec-6-9-12-trienoyl, n-C18_3)  (cytosol)

13. glycerol-3-phosphate acyltransferase (C18_4)
   G-linolenoilACP + Glycerol 3-phosphate → acyl carrier protein + 1-octadec-6-9-12trienoyl-sn-glycerol 3-phosphate  (cytosol)

14. 1-octadec-enoyl-sn-glycerol 3-phosphate O-acyltransferase (n-C18_2)
   1-octadec-9-12-dienoyl-sn-glycerol 3-phosphate + linoleoyl-ACP (n-C18_2ACP) → acyl carrier protein + 1,2-dioctadec-9-12-dienoyl-sn-glycerol 3-phosphate  (cytosol)

15. CDP-diacylglycerol synthetase (n-C18_2)
   H+ + 1,2-dioctadec-9-12-dienoyl-sn-glycerol 3-phosphate + CTP → Diphosphate + CDP-1,2-dioctadec-9-12-dienoylglycerol  (cytosol)

16. Phosphatidylglycerol synthase (n-C18_2)
   CDP-1,2-dioctadec-9-12-dienoylglycerol + Glycerol 3-phosphate → H+ + CMP + Phosphatidylglycerophosphate (dioctadec-9-12-dienoyl, n-C18_2)  (cytosol)

17. phosphatidylglycerol phosphate phosphatase (n-C18_2)
   H2O + Phosphatidylglycerophosphate (dioctadec-9-12-dienoyl, n-C18_2) → Phosphate + Phosphatidylglycerol (dioctadec-9-12-dienoyl, n-C18_2)  (cytosol)

18. stearoyl-CoA desaturase (delta-15 desaturase)
   2 H+ + O2 + linoleoyl-ACP (n-C18_2ACP) + 2 Reduced ferredoxin → 2 H2O + 2 Oxidized ferredoxin + A-lineloyl-ACP (n-C18_3ACP)  (cytosol)

19. glycerol-3-phosphate acyltransferase (C18_3)
   A-lineloyl-ACP (n-C18_3ACP) + Glycerol 3-phosphate → acyl carrier protein + 1-octadec-9-12-15-trienoyl-sn-glycerol 3-phosphate  (cytosol)

20. 1-octadec-enoyl-sn-glycerol 3-phosphate O-acyltransferase (n-C18_3)
   A-lineloyl-ACP (n-C18_3ACP) + 1-octadec-9-12-15-trienoyl-sn-glycerol 3-phosphate → acyl carrier protein + 1,2-dioctadec-9-12-15-trienoyl-sn-glycerol 3-phosphate  (cytosol)

21. CDP-diacylglycerol synthetase (n-C18_3)
   H+ + 1,2-dioctadec-9-12-15-trienoyl-sn-glycerol 3-phosphate + CTP → Diphosphate + CDP-1,2-dioctadec-9-12-15-trienoylglycerol  (cytosol)

22. Phosphatidylglycerol synthase (n-C18_3)
   CDP-1,2-dioctadec-9-12-15-trienoylglycerol + Glycerol 3-phosphate → H+ + CMP + Phosphatidylglycerophosphate (dioctadec-9-12-15-trienoyl, n-C18_3)  (cytosol)

23. phosphatidylglycerol phosphate phosphatase (n-C18_3)
   H2O + Phosphatidylglycerophosphate (dioctadec-9-12-15-trienoyl, n-C18_3) → Phosphate + Phosphatidylglycerol (dioctadec-9-12-15-trienoyl, n-C18_3)  (cytosol)

24. stearoyl-CoA desaturase (delta-6 desaturase)
   2 H+ + O2 + 2 Reduced ferredoxin + A-lineloyl-ACP (n-C18_3ACP) → 2 H2O + OctadecatetraenoilACP + 2 Oxidized ferredoxin  (cytosol)

25. glycerol-3-phosphate acyltransferase (C18_3)
   OctadecatetraenoilACP + Glycerol 3-phosphate → acyl carrier protein + 1-octadec-6-9-12-15-tetraenoyl-sn-glycerol 3-phosphate  (cytosol)

26. 1-octadec-enoyl-sn-glycerol 3-phosphate O-acyltransferase (n-C18_4)
   1-octadec-6-9-12-15-tetraenoyl-sn-glycerol 3-phosphate + OctadecatetraenoilACP → acyl carrier protein + 1,2-dioctadec-6-9-12-15-tetraenoyl-sn-glycerol 3-phosphate  (cytosol)

27. CDP-diacylglycerol synthetase (n-C18_4)
   H+ + 1,2-dioctadec-6-9-12-15-tetraenoyl-sn-glycerol 3-phosphate + CTP → Diphosphate + CDP-1,2-dioctadec-6-9-12-15-tetraenoylglycerol  (cytosol)

28. Phosphatidylglycerol synthase (n-C18_4)
   CDP-1,2-dioctadec-6-9-12-15-tetraenoylglycerol + Glycerol 3-phosphate → H+ + CMP + Phosphatidylglycerophosphate (dioctadec-6-9-12-15-tetraenoyl, n-C18_4)  (cytosol)

29. phosphatidylglycerol phosphate phosphatase (n-C18_4)
   H2O + Phosphatidylglycerophosphate (dioctadec-6-9-12-15-tetraenoyl, n-C18_4) → Phosphate + Phosphatidylglycerol (dioctadec-6-9-12-15-tetraenoyl, n-C18_4)  (cytosol)

30. glycerol-3-phosphate acyltransferase (C18_2)
   linoleoyl-ACP (n-C18_2ACP) + Glycerol 3-phosphate → acyl carrier protein + 1-octadec-9-12-dienoyl-sn-glycerol 3-phosphate  (cytosol)